AGORA2 Salmonella enterica subsp enterica serovar Paratyphi A str ATCC 9150: Zeatin biosynthesis
Organism: Salmonella enterica subsp enterica serovar Paratyphi A str ATCC 9150
3 reactions and 3 genes.

1. 2-Isopentenyl-diphosphate:ATP delta2-isopentenyltransferase
   ATP + Dimethylallyl diphosphate + H+ ⇌ Isopentenyladenosine-5-triphosphate + Diphosphate  (cytosol)
   Genes: SEEPA511_RS02755 or WP_000764711.1

2. O-Acetyl-L-serine acetate-lyase (adding N6-substituted adenine)
   O-Acetyl-L-serine + trans-Zeatin ⇌ Acetate + H+ + Lupinate  (cytosol)
   Genes: WP_001109230.1

3. 2-Isopentenyl-diphosphate:ADP delta2-isopentenyltransferase
   ADP + Dimethylallyl diphosphate + H+ ⇌ Isopnetenyladenosine-5-diphosphate + Diphosphate  (cytosol)
   Genes: WP_000764711.1 or SEEPA511_RS02755